One subsystem of BiGGr 562_15193, a genome-scale metabolic model of Escherichia coli (genome 562.15193): 58 reactions and 26 genes.

1. Guanine transport via diffusion (extracellular to periplasm)
   guanine [extracellular space] ⇌ guanine [periplasm]
   Genes: EGCKKBID_03954

2. inosine transport via diffusion (extracellular to periplasm)
   inosine [extracellular space] ⇌ inosine [periplasm]
   Genes: EGCKKBID_03954

3. Coprogen transport via ton system (extracellular)
   Coprogen [extracellular space] + hydron [periplasm] → Coprogen [periplasm] + hydron [cytosol]
   Genes: EGCKKBID_04686 and (EGCKKBID_04916 and EGCKKBID_02005 and EGCKKBID_02006)

4. maltoseMaltotriose transport via diffusion (extracellular to periplasm) irreversible
   maltose [extracellular space] → maltose [periplasm]
   Genes: EGCKKBID_03080

5. glucose transport via diffusion (extracellular to periplasm)
   D-glucopyranose [extracellular space] → D-glucopyranose [periplasm]
   Genes: EGCKKBID_03080

6. Ferric-dicitrate transport via ton system (extracellular)
   Fe(III)dicitrate [extracellular space] + hydron [periplasm] → Fe(III)dicitrate [periplasm] + hydron [cytosol]
   Genes: (EGCKKBID_04916 and EGCKKBID_02005 and EGCKKBID_02006) and EGCKKBID_03377

7. Fe-enterobactin transport via ton system (extracellular)
   Fe-enterobactin [extracellular space] + hydron [periplasm] → Fe-enterobactin [periplasm] + hydron [cytosol]
   Genes: EGCKKBID_04106 and (EGCKKBID_04916 and EGCKKBID_02005 and EGCKKBID_02006)

8. Maltotriose transport via diffusion (extracellular to periplasm) irreversible
   Maltotriose [extracellular space] → Maltotriose [periplasm]
   Genes: EGCKKBID_03080

9. MaltotetraoseMaltotriose transport via diffusion (extracellular to periplasm) irreversible
   Maltotetraose [extracellular space] → Maltotetraose [periplasm]
   Genes: EGCKKBID_03080

10. MaltopentaoseMaltotriose transport via diffusion (extracellular to periplasm) irreversible
   Maltopentaose [extracellular space] → Maltopentaose [periplasm]
   Genes: EGCKKBID_03080

11. deoxyuridine transport via diffusion (extracellular to periplasm)
   2'-deoxyuridine [extracellular space] ⇌ 2'-deoxyuridine [periplasm]
   Genes: EGCKKBID_03954

12. aerobactin secretion (to extracellular)
   aerobactinate(3-) [periplasm] + hydron [periplasm] → aerobactinate(3-) [extracellular space] + hydron [cytosol]

13. uridine transport via diffusion (extracellular to periplasm)
   uridine [extracellular space] ⇌ uridine [periplasm]
   Genes: EGCKKBID_03954

14. protoheme transport irreversible out via diffusion (periplasm to extracellular)
   ferroheme b(2-) [periplasm] → ferroheme b(2-) [extracellular space]

15. Ferrichrome transport via ton system (extracellular)
   Ferrichrome [extracellular space] + hydron [periplasm] → Ferrichrome [periplasm] + hydron [cytosol]
   Genes: (EGCKKBID_04916 and EGCKKBID_02005 and EGCKKBID_02006) and EGCKKBID_03700

16. Aerobactin transport via ton system (extracellular)
   Aerobactin [extracellular space] + hydron [periplasm] → Aerobactin [periplasm] + hydron [cytosol]

17. adenosine transport via diffusion (extracellular to periplasm)
   adenosine [extracellular space] ⇌ adenosine [periplasm]
   Genes: EGCKKBID_03954

18. Fe(III)hydroxamine transport via ton system (extracellular)
   Fe(III)hydroxamate [extracellular space] + hydron [periplasm] → Fe(III)hydroxamate [periplasm] + hydron [cytosol]
   Genes: (EGCKKBID_04916 and EGCKKBID_02005 and EGCKKBID_02006) and EGCKKBID_03700

19. 1,4-alpha-D-glucan transport via diffusion (extracellular to periplasm) irreversible
   1,4-alpha-D-glucan [extracellular space] → 1,4-alpha-D-glucan [periplasm]
   Genes: EGCKKBID_03080

20. deoxyadenosine transport via diffusion (extracellular to periplasm)
   2'-deoxyadenosine [extracellular space] ⇌ 2'-deoxyadenosine [periplasm]
   Genes: EGCKKBID_03954

21. deoxycytidine transport via diffusion (extracellular to periplasm)
   2'-deoxycytidine [extracellular space] ⇌ 2'-deoxycytidine [periplasm]
   Genes: EGCKKBID_03954

22. N-acetylneuraminate transport via diffusion (extracellular to periplasm)
   N-acetyl-beta-neuraminate [extracellular space] ⇌ N-acetyl-beta-neuraminate [periplasm]
   Genes: EGCKKBID_03447 or EGCKKBID_04536 or EGCKKBID_01214

23. copper transport out via proton antiport
   copper(1+) [cytosol] + hydron [extracellular space] → copper(1+) [extracellular space] + hydron [cytosol]
   Genes: EGCKKBID_04083 and EGCKKBID_04085 and EGCKKBID_04084 and EGCKKBID_04086

24. Maltohexaose transport via diffusion (extracellular to periplasm) irreversible
   Maltohexaose [extracellular space] → Maltohexaose [periplasm]
   Genes: EGCKKBID_03080

25. Ferric 2,3-dihydroxybenzoylserine transport via ton system (extracellular)
   Ferric 2,3-dihydroxybenzoylserine [extracellular space] + hydron [periplasm] → Ferric 2,3-dihydroxybenzoylserine [periplasm] + hydron [cytosol]
   Genes: ((EGCKKBID_04916 and EGCKKBID_02005 and EGCKKBID_02006) and EGCKKBID_04329) or ((EGCKKBID_04916 and EGCKKBID_02005 and EGCKKBID_02006) and EGCKKBID_01154)

26. Ferroxamine transport via ton system (extracellular)
   Generic ferrioxamine-Fe-III [extracellular space] + hydron [periplasm] → Generic ferrioxamine-Fe-III [periplasm] + hydron [cytosol]
   Genes: EGCKKBID_03700 and (EGCKKBID_04916 and EGCKKBID_02005 and EGCKKBID_02006)

27. myo-inositol phosphate transport via diffusion (extracellular to periplasm)
   myo-inositol hexakisphosphate(12-) [extracellular space] → myo-inositol hexakisphosphate(12-) [periplasm]

28. Chloramphenicol transport via TolC system
   chloramphenicol [periplasm] + hydron [periplasm] → chloramphenicol [extracellular space] + hydron [cytosol]
   Genes: (EGCKKBID_04005 and EGCKKBID_02047 and EGCKKBID_01509) or (EGCKKBID_04005 and EGCKKBID_02047 and EGCKKBID_04004)

29. Fusidic acid transport via TolC system
   Fusidic acid [periplasm] + hydron [periplasm] → Fusidic acid [extracellular space] + hydron [cytosol]
   Genes: (EGCKKBID_04005 and EGCKKBID_02047 and EGCKKBID_04004) or (EGCKKBID_04005 and EGCKKBID_02047 and EGCKKBID_01509)

30. Minocycline transport via TolC system
   hydron [periplasm] + minocycline zwitterion [periplasm] → hydron [cytosol] + minocycline zwitterion [extracellular space]
   Genes: (EGCKKBID_04005 and EGCKKBID_02047 and EGCKKBID_01509) or (EGCKKBID_04005 and EGCKKBID_02047 and EGCKKBID_04004)

31. Doxorubicin transport via TolC system
   doxorubicin [periplasm] + hydron [periplasm] → doxorubicin [extracellular space] + hydron [cytosol]
   Genes: (EGCKKBID_04005 and EGCKKBID_02047 and EGCKKBID_04004) or (EGCKKBID_04005 and EGCKKBID_02047 and EGCKKBID_01509)

32. Tetracycline transport via TolC system
   hydron [periplasm] + tetracycline zwitterion [periplasm] → hydron [cytosol] + tetracycline zwitterion [extracellular space]
   Genes: (EGCKKBID_04005 and EGCKKBID_02047 and EGCKKBID_01509) or (EGCKKBID_04005 and EGCKKBID_02047 and EGCKKBID_04004)

33. Methane Transport(extracellular via diffusion)
   methane [extracellular space] ⇌ methane [periplasm]

34. FMN transport, outer membrane
   FMN [periplasm] ⇌ FMN [extracellular space]
   Genes: EGCKKBID_04536 or EGCKKBID_03829 or EGCKKBID_01214 or EGCKKBID_00377

35. Cellobiose transport via diffusion (extracellular to periplasm)
   cellobiose [extracellular space] ⇌ cellobiose [periplasm]
   Genes: EGCKKBID_03829 or EGCKKBID_00377 or EGCKKBID_04536 or EGCKKBID_01214

36. FAD transport, outer membrane
   FAD [periplasm] ⇌ FAD [extracellular space]
   Genes: EGCKKBID_03829 or EGCKKBID_01214 or EGCKKBID_00377 or EGCKKBID_04536

37. 2-Deoxy-D-glucose transport via diffusion (extracellular)
   2-deoxy-D-glucopyranose [extracellular space] ⇌ 2-deoxy-D-glucopyranose [periplasm]
   Genes: EGCKKBID_00377 or EGCKKBID_03829 or EGCKKBID_01214 or EGCKKBID_04536

38. Cob(1)alamin transport via ton system (extermal)
   cob(I)alamin(1-) [extracellular space] + hydron [periplasm] → cob(I)alamin(1-) [periplasm] + hydron [cytosol]
   Genes: (EGCKKBID_04916 and EGCKKBID_02005 and EGCKKBID_02006) and EGCKKBID_03002

39. Cobinamide transport via ton system (extermal)
   cobinamide [extracellular space] + hydron [periplasm] → cobinamide [periplasm] + hydron [cytosol]
   Genes: (EGCKKBID_04916 and EGCKKBID_02005 and EGCKKBID_02006) and EGCKKBID_03002

40. 1-O-methyl-Beta-D-glucuronate via diffusion (extracellular)
   1-O-methyl-Beta-D-glucuronate [extracellular space] ⇌ 1-O-methyl-Beta-D-glucuronate [periplasm]
   Genes: EGCKKBID_00377 or EGCKKBID_03829 or EGCKKBID_01214 or EGCKKBID_04536

41. Ai2 transport, outer membrane
   (2R,4S)-2-methyltetrahydrofuran-2,3,3,4-tetrol [extracellular space] ⇌ (2R,4S)-2-methyltetrahydrofuran-2,3,3,4-tetrol [periplasm]
   Genes: EGCKKBID_01214 or EGCKKBID_04536 or EGCKKBID_03829 or EGCKKBID_00377

42. cesium transport via diffusion
   caesium(1+) [extracellular space] ⇌ caesium(1+) [periplasm]
   Genes: EGCKKBID_04536 or EGCKKBID_01214 or EGCKKBID_03829 or EGCKKBID_00377

43. Adenosylcobalimin transport via ton system (extermal)
   cobamamide [extracellular space] + hydron [periplasm] → cobamamide [periplasm] + hydron [cytosol]
   Genes: (EGCKKBID_04916 and EGCKKBID_02005 and EGCKKBID_02006) and EGCKKBID_03002

44. methylphosphonic acid transport via diffusion (extracellular to periplasm)
   methylphosphonate(1-) [extracellular space] ⇌ methylphosphonate(1-) [periplasm]
   Genes: EGCKKBID_04536 or EGCKKBID_03829 or EGCKKBID_01214 or EGCKKBID_00377

45. p-aminobenzoyl glutamate transport via diffusion (extracellular to periplasm)
   N-(4-aminobenzoyl)-L-glutamate [extracellular space] ⇌ N-(4-aminobenzoyl)-L-glutamate [periplasm]
   Genes: EGCKKBID_03829 or EGCKKBID_00377 or EGCKKBID_01214 or EGCKKBID_04536

46. Fatty acid (dodecanoate) transport via facilitated irreversible diffusion (extracellular to periplasm)
   dodecanoate [extracellular space] → dodecanoate [periplasm]
   Genes: GAP

47. Tetradecanoate transport via facilitated irreversible diffusion (extracellular to periplasm)
   tetradecanoate [extracellular space] → tetradecanoate [periplasm]
   Genes: GAP

48. Hexadecanoate transport via facilitated irreversible diffusion (extracellular to periplasm)
   hexadecanoate [extracellular space] → hexadecanoate [periplasm]
   Genes: GAP

49. Octadecanoate transport via facilitated irreversible diffusion (extracellular to periplasm)
   octadecanoate [extracellular space] → octadecanoate [periplasm]
   Genes: GAP

50. Octadecenoate (n-C18:1) transport via facilitated irreversible diffusion (extracellular to periplasm)
   oleate [extracellular space] → oleate [periplasm]
   Genes: GAP

51. Tetradecenoate transport via facilitated irreversible diffusion (extracellular to periplasm)
   myristoleate [extracellular space] → myristoleate [periplasm]
   Genes: GAP

52. Hexadecenoate transport via facilitated irreversible diffusion (extracellular to periplasm)
   palmitoleate [extracellular space] → palmitoleate [periplasm]
   Genes: GAP

53. 2,3-dihydroxypropane 1-sulfonate transport via diffusion
   3-sulfopropanediol(1-) [extracellular space] ⇌ 3-sulfopropanediol(1-) [periplasm]
   Genes: GAP

54. sulphoquinovose transport via diffusion
   6-sulfo-alpha-D-quinovose(1-) [extracellular space] ⇌ 6-sulfo-alpha-D-quinovose(1-) [periplasm]
   Genes: GAP

55. Novobiocin transport via TolC system
   hydron [periplasm] + novobiocin [periplasm] → hydron [cytosol] + novobiocin [extracellular space]
   Genes: (EGCKKBID_04005 and EGCKKBID_02047 and EGCKKBID_01509) or (EGCKKBID_04005 and EGCKKBID_02047 and EGCKKBID_04004)

56. Novobiocin transport via diffusion (extracellular to periplasm)
   novobiocin [extracellular space] ⇌ novobiocin [periplasm]
   Genes: GAP

57. Rifampin transport via TolC system
   hydron [periplasm] + rifampicin [periplasm] → hydron [cytosol] + rifampicin [extracellular space]
   Genes: (EGCKKBID_04005 and EGCKKBID_02047 and EGCKKBID_04004) or (EGCKKBID_04005 and EGCKKBID_02047 and EGCKKBID_01509)

58. Rifampin transport via diffusion (extracellular to periplasm)
   rifampicin [extracellular space] ⇌ rifampicin [periplasm]
   Genes: GAP

Genes: EGCKKBID_03954, EGCKKBID_04686, EGCKKBID_04916, EGCKKBID_02005, EGCKKBID_02006, EGCKKBID_03080, EGCKKBID_03377, EGCKKBID_04106, EGCKKBID_03700, EGCKKBID_03447, EGCKKBID_04536, EGCKKBID_01214, EGCKKBID_04083, EGCKKBID_04085, EGCKKBID_04084, EGCKKBID_04086, EGCKKBID_04329, EGCKKBID_01154, EGCKKBID_04005, EGCKKBID_02047, EGCKKBID_01509, EGCKKBID_04004, EGCKKBID_03829, EGCKKBID_00377, EGCKKBID_03002, GAP

Subsystem: Transport, Outer Membrane